Klebsiella_oxytoca_Metacyc (JunGeng/Microbiota-D3): L-methionine biosynthesis I
Organism: Klebsiella oxytoca
5 reactions and 8 genes.

1. homoserine O-succinyltransferase, EC 2.3.1.46
   L-homoserine + succinyl-CoA => CoA + O-succinyl-L-homoserine  (system)
   Genes: WP_047722743.1

2. cystathionine gamma-synthase;cystathionine gamma-lyase;O-succinylhomoserine(thiol)-lyase, EC 2.5.1.48
   L-cysteine + O-succinyl-L-homoserine <=> L-cystathionine + H+ + succinate  (system)
   Genes: WP_004854188.1 or WP_014227429.1 or WP_047723700.1

3. cob(I)alamin-dependent methionine synthase, EC 2.1.1.13
   5-METHYL-THF-GLU-N + L-homocysteine => L-methionine + H4PteGlun  (system)
   Genes: WP_025107717.1

4. cobalamin-independent homocysteine transmethylase;cobalamin-independent methionine synthase;5-methyltetrahydropteroyltriglutamate:homocysteine S-methyltransferase;homocysteine methyltransferase, EC 2.1.1.14
   5-methyltetrahydropteroyl tri-L-glutamate + L-homocysteine <=> tetrahydropteroyl tri-L-glutamate + L-methionine  (system)
   Genes: WP_047722753.1

5. 2-iminopropanoate deaminase, EC 3.5.99.10
   2-iminopropanoate + H2O => ammonium + pyruvate  (system)
   Genes: WP_004097745.1 or WP_009652347.1